Phospholipid Biosynthesis CL(15:0cycw5/17:0cycw7/17:0cycw7/18:1(9Z)) (SMP0001170, PW001154)

Organism: Escherichia coli
Category: Metabolite Pathway / Metabolic

Reactions:
1. Water + 2 PGP(17:0/17:0) => 2 PG(17:0/17:0) + Phosphate; enzyme: phosphatidylglycerophosphatase (pgpB, pgpA)
2. Dihydroxyacetone phosphate + Hydrogen Ion + NADPH => NADP + Glycerol 3-phosphate; enzyme: glycerol-3-phosphate dehydrogenase (aerobic) (gpsA); EC 1.1.1.94
3. Acyl carrier protein (acpP) + Glycerol 3-phosphate => Acyl carrier protein (acpP) + LPA(18:1(9Z)/0:0); enzyme: Glycerol-3-phosphate acyltransferase (plsB)
4. LPA(18:1(9Z)/0:0) + Stearoyl-CoA => Coenzyme A + DG(19:1(9Z)/18:1(9Z)/0:0); enzyme: 1-acyl-sn-glycerol-3-phosphate acyltransferase (plsC)
5. Cytidine triphosphate + Hydrogen Ion + DG(19:1(9Z)/18:1(9Z)/0:0) => CDP-DG(19:1(9Z)/18:1(9Z)) + Pyrophosphate; enzyme: Phosphatidate cytidylyltransferase (cdsA)
6. CDP-DG(19:1(9Z)/18:1(9Z)) + Glycerol 3-phosphate => Cytidine monophosphate + Hydrogen Ion + PGP(18:1(9Z)/18:1(9Z)); enzyme: CDP-diacylglycerol--glycerol-3-phosphate 3-phosphatidyltransferase (pgsA)
7. CDP-DG(19:1(9Z)/18:1(9Z)) + L-Serine => Cytidine monophosphate + Hydrogen Ion + PS(19:iso/18:1(9Z)); enzyme: CDP-diacylglycerol--serine O-phosphatidyltransferase (pssA)
8. Acyl carrier protein (acpP) + LPA(18:1(9Z)/0:0) => Acyl carrier protein (acpP) + DG(19:1(9Z)/18:1(9Z)/0:0); enzyme: 1-acyl-sn-glycerol-3-phosphate acyltransferase (plsC)
9. Octadecenoyl-CoA (N-C18:1CoA) + Glycerol 3-phosphate => Coenzyme A + LPA(18:1(9Z)/0:0); enzyme: Glycerol-3-phosphate acyltransferase (plsB)
10. Hydrogen Ion + PS(18:1(9Z)/16:0) => PE(18:1(9Z)/15:0) + Carbon dioxide; enzyme: Phosphatidylserine decarboxylase proenzyme (psd)
11. PE(18:1(9Z)/15:0) + PG(17:0/17:0) => Ethanolamine + CL(15:0cyclo/17:0cycw7c/17:0cycw7c/18:1(9Z)); enzyme: cardiolipin synthase c (clsC)

Linked pathways:
glycolysis and pyruvate dehydrogenase (SMP00807)

Proteins:
1-acyl-sn-glycerol-3-phosphate acyltransferase (plsC, P26647); Glycerol-3-phosphate dehydrogenase [NAD(P)+] (gpsA, P0A6S7); Phosphatidylglycerophosphatase A (pgpA, P18200); CDP-diacylglycerol--serine O-phosphatidyltransferase (pssA, P23830); Acyl carrier protein (acpP, P0A6A8); Glycerol-3-phosphate acyltransferase (plsB, P0A7A7); CDP-diacylglycerol--glycerol-3-phosphate 3-phosphatidyltransferase (pgsA, P0ABF8); cardiolipin synthase c (clsC, P75919); Phosphatidate cytidylyltransferase (cdsA, P0ABG1); Phosphatidylserine decarboxylase proenzyme (psd, P0A8K1); Phosphatidylglycerophosphatase B (pgpB, P0A924)

Metabolites:
CDP-DG(19:1(9Z)/18:1(9Z)); CL(15:0cyclo/17:0cycw7c/17:0cycw7c/18:1(9Z)); Carbon dioxide; Coenzyme A; Cytidine monophosphate; Cytidine triphosphate; DG(19:1(9Z)/18:1(9Z)/0:0); Dihydroxyacetone phosphate; Ethanolamine; Glycerol 3-phosphate; Hydrogen Ion; L-Serine; LPA(18:1(9Z)/0:0); NADP; NADPH; Octadecenoyl-CoA (N-C18:1CoA); PE(18:1(9Z)/15:0); PG(17:0/17:0); PGP(17:0/17:0); PGP(18:1(9Z)/18:1(9Z)); PS(18:1(9Z)/16:0); PS(19:iso/18:1(9Z)); Phosphate; Pyrophosphate; Stearoyl-CoA; Water

Description:
Phospholipids are membrane components in E. coli. The major phospholipids of E. coli are phosphatidylethanolamine, phosphatidylglycerol, and cardiolipin. All phospholipids contain sn-glycerol-3-phosphate esterified with fatty acids at the sn-1 and sn-2 positions. The reaction starts from a glycerone phosphate (dihydroxyacetone phosphate) produced in glycolysis. The glycerone phosphate is transformed into an sn-glycerol 3-phosphate (glycerol 3 phosphate) by NADPH-driven glycerol-3-phosphate dehydrogenase. sn-Glycerol 3-phosphate is transformed to a 1-acyl-sn-glycerol 3-phosphate (lysophosphatidic acid). This can be achieved by an sn-glycerol-3-phosphate acyltransferase that interacts either with a long-chain acyl-CoA or with an acyl-[acp]. The 1-acyl-sn-glycerol 3-phosphate is transformed into a 1,2-diacyl-sn-glycerol 3-phosphate (phosphatidic acid) through a 1-acylglycerol-3-phosphate O-acyltransferase. This compound is then converted into a CPD-diacylglycerol through a CTP phosphatidate cytididyltransferase. CPD-diacylglycerol can be transformed either into an L-1-phosphatidylserine or an L-1-phosphatidylglycerol-phosphate through a phosphatidylserine synthase or a phosphatidylglycerophosphate synthase, respectively. The L-1-phosphatidylserine transforms into L-1-phosphatidylethanolamine through a phosphatidylserine decarboxylase. On the other hand, L-1-phosphatidylglycerol-phosphate gets transformed into an L-1-phosphatidyl-glycerol through a phosphatidylglycerophosphatase. These 2 products combine to produce a cardiolipin and an ethanolamine. The L-1 phosphatidyl-glycerol can also interact with cardiolipin synthase resulting in a glycerol and a cardiolipin.

References:
PMID 26443744, PMID 8041620, PMID 9278503, PMID 16738553, PMID 10074094, PMID 6251087, PMID 6997313, PMID 1557036, PMID 2995358, PMID 2002065, PMID 9205837, PMID 3042771, PMID 7610040, PMID 3003065, PMID 8195097, PMID 9097040, PMID 2846511, PMID 8940025